523796.83 (emmamglass/PATHGENN): Glycine, serine and threonine metabolism
Organism: Staphylococcus aureus subsp. aureus ST398
28 reactions and 33 genes.
The model file names no subsystems; reactions are grouped by the subsystem or pathway that their identifiers have in BiGG, VMH, KEGG or MetaCyc, so a group may be only a fragment of its pathway.
The model names genes by KEGG entries, such as sud:ST398NM01_0913. These are probably homologs, not this organism's own genes.

1. D-Glycerate Dehydrogenase (rxn27943_c), EC 1.1.1.26, 1.1.1.29, 1.1.1.81
   Glycerate + NAD <=> Hydroxypyruvate + NADH + H+  (cytosol)
   Genes: sud:ST398NM01_0913 or sar:SAR2389 or bpf:BpOF4_16080

2. Serine--Glyoxylate Aminotransferase (rxn33134_c), EC 2.6.1.45
   Glyoxalate + L-Serine <=> Glycine + Hydroxypyruvate  (cytosol)
   Genes: zdf:AN401_02935

3. 5,10-Methylenetetrahydrofolate:glycine hydroxymethyltransferase (rxn38130_c), EC 2.1.2.1
   L-Serine + Tetrahydrofolate <=> H2O + Glycine + 5-10-Methylenetetrahydrofolate  (cytosol)
   Genes: sud:ST398NM01_2155

4. Glycine-Cleavage Complex (Lipoylprotein), Mitochondrial (rxn30384_c), EC 1.4.4.2
   Lipoylprotein + Glycine + H+ <=> CO2 + S-Aminomethyldihydrolipoylprotein  (cytosol)
   Genes: sug:SAPIG1601 or sug:SAPIG1600

5. S-Aminomethyldihydrolipoylprotein:(6S)-Tetrahydrofolate Aminomethyltransferase (Ammonia-Forming) (rxn06600_c), EC 2.1.2.10
   S-Aminomethyldihydrolipoylprotein + Tetrahydrofolate <=> Dihydrolipolprotein + NH3 + 5-10-Methylenetetrahydrofolate  (cytosol)
   Genes: sau:SA1367

6. dihydrolipoylprotein:NAD+ oxidoreductase (rxn30386_c), EC 1.8.1.4
   NAD + Dihydrolipolprotein <=> NADH + H+ + Lipoylprotein  (cytosol)
   Genes: sau:SA0946 or sud:ST398NM01_1584

7. Glycine Transaminase (rxn35212_c), EC 2.6.1.4, 2.6.1.44
   L-Glutamate + Glyoxalate <=> 2-Oxoglutarate + Glycine  (cytosol)
   Genes: zdf:AN401_02935

8. Rxn0-5234.M.Chlamyexp.L-Allo-Threonine (rxn38981_c), EC 4.1.2.48, 4.1.2.49, 4.1.2.5
   L-Allothreonine <=> Glycine + Acetaldehyde  (cytosol)
   Genes: sam:MW1203

9. Threonine Aldolase (rxn35214_c), EC 4.1.2.5
   L-Threonine <=> Glycine + Acetaldehyde  (cytosol)
   Genes: sam:MW1203

10. Acetyl-Coa:Glycine C-Acetyltransferase (rxn35211_c), EC 2.3.1.29
   Acetyl-CoA + Glycine <=> L-2-Amino-acetoacetate + CoA  (cytosol)
   Genes: sud:ST398NM01_0625

11. L-Threonine:NAD+ oxidoreductase (rxn33043_c), EC 1.1.1.103
   NAD + L-Threonine <=> NADH + H+ + L-2-Amino-acetoacetate  (cytosol)
   Genes: spib:G8759_17270

12. Serine--Pyruvate Aminotransferase (rxn33642_c), EC 2.6.1.51
   Pyruvate + L-Serine <=> L-Alanine + Hydroxypyruvate  (cytosol)
   Genes: zdf:AN401_02935

13. D-Glycerate Dehydrogenase (rxn38885_c), EC 1.1.1.79, 1.1.1.81
   NADP + Glycerate <=> NADPH + H+ + Hydroxypyruvate  (cytosol)
   Genes: bpf:BpOF4_16080

14. L-Serine Ammonia-Lyase (rxn32961_c), EC 4.2.1.13, 4.3.1.17, 4.3.1.19
   L-Serine => NH3 + Pyruvate  (cytosol)
   Genes: sug:SAPIG2100 or sau:SA2318 or pbf:CFX0092_A0351 or sau:SA2319 or sam:MW1327

15. ATP:L-homoserine O-phosphotransferase (rxn38153_c), EC 2.7.1.39
   L-Homoserine + ATP => ADP + H+ + O-Phospho-L-homoserine  (cytosol)
   Genes: suu:M013TW_1278

16. O-Phospho-L-homoserine phospho-lyase (adding water) (rxn31088_c), EC 4.2.3.1, 4.2.99.2
   O-Phospho-L-homoserine + H2O => Phosphate + L-Threonine  (cytosol)
   Genes: sud:ST398NM01_1331 or cfm:BJL90_20215

17. L-serine dehydratase (rxn30143_c), EC 4.3.1.19
   L-Threonine => NH3 + 2-Oxobutyrate  (cytosol)
   Genes: sug:SAPIG2100 or pbf:CFX0092_A0351 or sam:MW1327

18. Aspartate Kinase (rxn27724_c), EC 2.7.2.4
   ATP + L-Aspartate <=> 4-Phospho-L-aspartate + ADP  (cytosol)
   Genes: sud:ST398NM01_1394 or sud:ST398NM01_1329

19. Aspartate-Semialdehyde Dehydrogenase (rxn33374_c), EC 1.2.1.11
   NADPH + H+ + 4-Phospho-L-aspartate <=> L-Aspartate4-semialdehyde + NADP + Phosphate  (cytosol)
   Genes: kci:CKCE_0405 or sau:SA1226

20. Homoserine Dehydrogenase (rxn27933_c), EC 1.1.1.3
   NAD + L-Homoserine <=> NADH + H+ + L-Aspartate4-semialdehyde  (cytosol)
   Genes: sau:SA1164

21. Homoserine Dehydrogenase (rxn27932_c), EC 1.1.1.3
   NADP + L-Homoserine <=> NADPH + H+ + L-Aspartate4-semialdehyde  (cytosol)
   Genes: sau:SA1164

22. R09800 (rxn16641_c), EC 3.5.4.44
   Ectoine + H2O <=> (2S)-2-acetamido-4-aminobutanoate  (cytosol)
   Genes: bco:Bcell_3360

23. Tryptophan Synthase (rxn33994_c), EC 4.2.1.20
   L-Serine + Indoleglycerol phosphate <=> H2O + L-Tryptophan + Glyceraldehyde3-phosphate  (cytosol)
   Genes: sug:SAPIG1374 or sud:ST398NM01_1373

24. Cystathionine gamma-lyase (rxn33507_c), EC 4.4.1.1
   Cystathionine + H2O => NH3 + L-Cysteine + 2-Oxobutyrate  (cytosol)
   Genes: sug:SAPIG0526

25. Creatine amidinohydrolase (rxn01142_c), EC 3.5.3.3
   Creatine + H2O => Sarcosine + Urea  (cytosol)
   Genes: mamo:A6B35_32655

26. Phosphoglycerate Dehydrogenase (rxn31801_c), EC 1.1.1.95
   NAD + 3-Phosphoglycerate <=> 3-Phosphonooxypyruvate + NADH + H+  (cytosol)
   Genes: sud:ST398NM01_1776

27. Betaine-Aldehyde Dehydrogenase (rxn27728_c), EC 1.2.1.8
   Betaine aldehyde + H2O + NAD <=> BET + NADH + 2 H+  (cytosol)
   Genes: sud:ST398NM01_2660

28. P-Cumic Alcohol:Nadp+ Oxidoreductase (rxn33145_c), EC 1.2.1.8
   H2O + NADP + Betaine aldehyde <=> NADPH + 2 H+ + BET  (cytosol)
   Genes: sud:ST398NM01_2660

Genes: sud:ST398NM01_0913, sar:SAR2389, bpf:BpOF4_16080, sud:ST398NM01_2155, sug:SAPIG2100, pbf:CFX0092_A0351, sam:MW1327, sau:SA2318, sau:SA2319, sud:ST398NM01_1331, cfm:BJL90_20215, sau:SA1367, suu:M013TW_1278, sug:SAPIG1601, sug:SAPIG1600, sau:SA0946, sud:ST398NM01_1584, sud:ST398NM01_1394, sud:ST398NM01_1329, bco:Bcell_3360, zdf:AN401_02935, kci:CKCE_0405, sau:SA1226, sau:SA1164, sam:MW1203, sug:SAPIG1374, sud:ST398NM01_1373, sug:SAPIG0526, mamo:A6B35_32655, sud:ST398NM01_1776, sud:ST398NM01_0625, sud:ST398NM01_2660, spib:G8759_17270